AGORA2 Staphylococcus aureus subsp aureus 21195: Tetrahydrobiopterin metabolism
Organism: Staphylococcus aureus subsp aureus 21195
3 reactions and 2 genes.

- 6,7-dihydrobiopterin + H+ + NADH → NAD+ + 5,6,7,8-tetrahydrobiopterin in the cytosol. 6, 7-Dihydropteridine Reductase (EC 1.5.1.34), encoded by SA21195_RS13190.
- GTP + H2O → 7,8-dihydroneopterin 3-triphosphate(4-) + Formate + H+ in the cytosol. GTP Cyclohydrolase I (EC 3.5.4.16), encoded by 904728.3.2544_2.peg.
- 6,7-dihydrobiopterin + H+ + NADPH → NADP+ + 5,6,7,8-tetrahydrobiopterin in the cytosol. NADPH:6, 7-Dihydropteridine Oxidoreductase Ec:1.5.1.34, encoded by SA21195_RS13190.